Serinicoccus-marinus (paromita98/RECONSTRUCTION-OF-GENOME-SCALE-METABOLIC-MODEL): catechol degradation to 2-hydroxypentadienoate II
Organism: Serinicoccus marinus
11 reactions and 3 genes.

1. Catechol:oxygen 2,3-oxidoreductase(decyclizing) (rxn00587_c0), EC 1.13.11.2
   O2 + Catechol => H+ + 2-Hydroxymuconic semialdehyde  (cytosol)

2. 2-Hydroxymuconate semialdehyde:NAD+ 6-oxidoreductase (rxn01993_c0), EC 1.2.1.85
   H2O + NAD + 2-Hydroxymuconic semialdehyde <=> 2 H+ + NADH + 2-Hydroxymuconate  (cytosol)
   Genes: NZ_CP043808_1_1169361_1170830 or NZ_CP043808_1_118565_117198 or NZ_CP043808_1_1243224_1244651

3. 4-oxalocrotonate tautomerase (rxn24985_c0), EC 5.3.2.6
   2-Hydroxymuconate => (2Z)-5-oxohex-2-enedioate  (cytosol)

4. 4-oxalocrotonate carboxy-lyase (rxn18926_c0), EC 4.1.1.77
   H+ + (2Z)-5-oxohex-2-enedioate => CO2 + 2-keto-4-pentenoate  (cytosol)

5. 4-Oxalocrotonate carboxy-lyase (rxn01894_c0), EC 4.1.1.77
   H+ + 4-Oxalocrotonate => CO2 + Oxopent-4-enoate  (cytosol)

6. 3-Methylcatechol:oxygen 2,3-oxidoreductase(decyclizing) (rxn02861_c0), EC 1.13.11.2
   O2 + 3-Methylcatechol => H+ + 2-Hydroxy-6-oxo-hept-2,4-dienoate  (cytosol)

7. 4-Methylcatechol:oxygen 2,3-oxidoreductase(decyclizing) (rxn03607_c0), EC 1.13.11.2
   O2 + 4-Methylcatechol => H+ + 2-Hydroxy-5-methyl-cis,cis-muconic semialdehyde  (cytosol)

8. 2-Oxo-5-methyl-cis-muconate carboxy-lyase (rxn03675_c0), EC 4.1.1.77
   H+ + 2-Oxo-5-methyl-cis-muconate => CO2 + 2-Hydroxy-cis-hex-2,4-dienoate  (cytosol)

9. rxn03704 (rxn03704_c0), EC 1.13.11.2
   O2 + 3-Vinylcatechol => H+ + 2-Hydroxy-6-oxoocta-2,4,7-trienoate  (cytosol)

10. rxn03706 (rxn03706_c0), EC 1.13.11.2
   O2 + 4-Chlorocatechol => H+ + 5-Chloro-2-hydroxymuconic semialdehyde  (cytosol)

11. 2,3-dihydroxybenzenesulfonate 2,3-dioxygenase (rxn07602_c0), EC 1.13.11.2
   H2O + O2 + 3-Sulfocatechol => 2 H+ + Sulfite + 2-Hydroxymuconate  (cytosol)

Genes: NZ_CP043808_1_1169361_1170830, NZ_CP043808_1_118565_117198, NZ_CP043808_1_1243224_1244651